AGORA2 Escherichia coli 99 1805: Fructose and mannose metabolism
Organism: Escherichia coli 99 1805
33 reactions and 55 genes.

reaction | equation | compartment | EC | gene rule | PMID
ADTLOR: Alditol:NADP+ 1-oxidoreductase | Glycitol + NADP+ <=> Aldose + H+ + NADPH | cytosol | - | WP_001186359.1 | -
ALDTLOR: Alditol:NAD+ 1-oxidoreductase | Glycitol + NAD+ <=> Aldose + H+ + NADH | cytosol | - | WP_001186359.1 | -
AGOR: alpha-D-Glucose:NADP+ 1-oxidoreductase | NADP+ + D-glucitol <=> D-glucose + H+ + NADPH | cytosol | - | WP_001186359.1 | -
XYLI2: xylose isomerase | D-glucose <=> D-Fructose | cytosol | 5.3.1.5 | (WP_001149589.1 or BC69_RS21035) or (WP_000789986.1 or BC69_RS23775) | -
DF2PP: D-Fructose 2-phosphate phosphatase | beta-D-Fructose 2-phosphate + H2O <=> D-Fructose + H+ + phosphate | cytosol | - | WP_001302045.1 | -
HEX7: Hexokinase (D-Fructose:ATP) | ATP + D-Fructose => ADP + D-Fructose 6-phosphate + H+ | cytosol | 2.7.1.1, 2.7.1.4 | - | -
ADP1P: ADP:D-fructose-6-phosphate 1-phosphotransferase | ADP + D-Fructose 6-phosphate <=> AMP + D-Fructose 1,6-bisphosphate + H+ | cytosol | - | BC69_RS22320 or WP_000621641.1 or WP_001300603.1 | -
M1PD: mannitol-1-phosphate 5-dehydrogenase | D-Mannitol 1-phosphate + NAD+ <=> D-Fructose 6-phosphate + H+ + NADH | cytosol | 1.1.1.17 | (BC69_RS21165 or WP_000645404.1 or WP_071525045.1) or (WP_000645404.1 or BC69_RS21165 or WP_071525045.1) | -
MAN6PI: Mannose-6-Phosphate Isomerase | D-Mannose 6-phosphate <=> D-Fructose 6-phosphate | cytosol | 5.3.1.8 | WP_001170658.1 or BC69_RS10040 or BC69_RS12670 | -
SBTPD: sorbitol-6-phosphate dehydrogenase | NAD+ + D-Sorbitol 6-phosphate <=> D-Fructose 6-phosphate + H+ + NADH | cytosol | 1.1.1.140 | (BC69_RS16500 or WP_001195421.1 or BC69_RS23750) or (BC69_RS23750 or BC69_RS16500 or WP_001195421.1) | -
KHK: Ketohexokinase | ATP + D-Fructose => ADP + D-Fructose 1-phosphate + H+ | cytosol | 2.7.1.3 | BC69_RS23500 | -
FBA2: D-Fructose 1-Phosphate D-Glyceraldehyde-3-Phosphate-Lyase | D-Fructose 1-phosphate <=> Dihydroxyacetone phosphate + D-Glyceraldehyde | cytosol | 4.1.2.13 | BC69_RS28080 or WP_000440775.1 | -
FCLPA: L-fuculose 1-phosphate aldolase | L-Fuculose 1-phosphate <=> Dihydroxyacetone phosphate + (S)-lactaldehyde | cytosol | 4.1.2.17 | BC69_RS16995 or BC69_RS18630 | -
RMPA: Rhamnulose-1-phosphate aldolase | L-Rhamnulose 1-phosphate <=> Dihydroxyacetone phosphate + (S)-lactaldehyde | cytosol | 4.1.2.19 | BC69_RS23090 or WP_001179721.1 | -
TRIOK: Triokinase | ATP + D-Glyceraldehyde => ADP + Glyceraldehyde 3-phosphate + H+ | cytosol | 2.7.1.28 | BC69_RS03245 or WP_001301934.1 or WP_000706350.1 | -
AMPGPH: alpha-D-mannosyl-3-phosphoglycerate phosphohydrolase | 2-(alpha-D-Mannosyl)-3-phosphoglycerate + H2O <=> H+ + 2(alpha-D-Mannosyl)-D-glycerate + phosphate | cytosol | - | WP_001303848.1 | -
ETLPT: ATP:erythritol 4-phosphotransferase | ATP + Erythritol <=> ADP + D-Erythritol 4-phosphate | cytosol | - | BC69_RS23220 or WP_000136788.1 | -
FBP26: Fructose-2, 6-Bisphosphate 2-Phosphatase | beta-D-fructofuranose 2,6-bisphosphate(4-) + H2O => D-Fructose 6-phosphate + phosphate | cytosol | 3.1.3.46 | BC69_RS03050 | -
FCI: L-fucose isomerase | L-fucose <=> L-fuculose | cytosol | 5.3.1.25 | WP_001033899.1 or BC69_RS17005 | -
FCLK: L-fuculokinase | ATP + L-fuculose => ADP + L-Fuculose 1-phosphate + H+ | cytosol | 2.7.1.51 | BC69_RS17010 or WP_000808390.1 | -
FK: Fucokinase | ATP + L-fucose => ADP + L-Fucose 1-phosphate + H+ | cytosol | 2.7.1.52 | WP_000091263.1 or BC69_RS13570 | -
HEX4: Hexokinase (D-Mannose:ATP) | ATP + D-Mannose => ADP + H+ + D-Mannose 6-phosphate | cytosol | 2.7.1.1, 2.7.1.7 | - | -
PMANM: Phosphomannomutase | D-Mannose 1-phosphate <=> D-Mannose 6-phosphate | cytosol | 5.4.2.8 | BC69_RS12665 | -
MAN1PT2: Mannose-1-Phosphate Guanylyltransferase (GDP) | GDP + H+ + D-Mannose 1-phosphate => GDP-alpha-D-mannose(2-) + phosphate | cytosol | 2.7.7.22 | BC69_RS12670 or BC69_RS12670 | -
GMAND: GDP-D-Mannose Dehydratase | GDP-alpha-D-mannose(2-) => GDP-4-dehydro-6-deoxy-alpha-D-mannose(2-) + H2O | cytosol | 4.2.1.47 | WP_000169624.1 or BC69_RS12690 or BC69_RS12615 or WP_000048190.1 | -
GFUCS: GDP-L-Fucose Synthase | GDP-4-dehydro-6-deoxy-alpha-D-mannose(2-) + H+ + NADPH => GDP-L-fucose(2-) + NADP+ | cytosol | 1.1.1.271 | BC69_RS12685 or BC69_RS12610 | -
MANA4: Alpha-galactosidase (EC 3.2.1.22) | H2O + mannotriose (beta-1,4) <=> D-Galactose + Melibiose | cytosol | 3.2.1.22 | BC69_RS24330 | -
MNLP: mannitol 1 phosphatase | H2O + D-Mannitol 1-phosphate => D-Mannitol + phosphate | cytosol | - | BC69_RS05780 | -
RMI: L-rhamnose isomerase | L-Rhamnose <=> L-Rhamnulose | cytosol | 5.3.1.14 | (WP_001301857.1 or BC69_RS23095) or (WP_001301857.1 or BC69_RS23095) | -
RMK: rhamnulokinase | ATP + L-Rhamnulose => ADP + H+ + L-Rhamnulose 1-phosphate | cytosol | 2.7.1.5 | WP_000144081.1 or BC69_RS23100 | -
SCALDOR: salicylaldehyde:NAD+ oxidoreductase | H2O + NAD+ + Salicylaldehyde <=> 2 H+ + NADH + Salicylic acid, o-Hydroxybenzoic acid | cytosol | - | WP_000799956.1 or BC69_RS20115 | -
SRBL1PR: L-sorbose 1-phosphate reductase | NADPH + L-Sorbose 1-phosphate <=> NADP+ + D-Sorbitol 6-phosphate | cytosol | 1.1.1.- | BC69_RS23725 or WP_000858539.1 | -
XYLOR: Xylitol:NADP+ oxidoreductase | NADP+ + xylitol <=> H+ + NADPH + aldehydo-D-xylose | cytosol | 1.1.1.179 | WP_001186359.1 | -